A KEGG organism pathway
Organism: Vibrio campbellii ATCC BAA-1116 (Prokaryotes > Bacteria > other Gammaproteobacteria > Vibrio) (part 6 of 8)
The steps and any description are KEGG's general ones. This genome's genes are matched to them by orthology.

Further reactions
delta-Carotene <=> alpha-Carotene (R06962, EC 5.5.1.19). Catalysed by lycopene beta-cyclase: VIBHAR_02164.
1,6-Anhydro-N-acetyl-beta-muramate <=> N-Acetylmuramic acid 6-phosphate. ATP + 1,6-Anhydro-N-acetyl-beta-muramate + H2O <=> ADP + N-Acetylmuramic acid 6-phosphate (R12755, EC 2.7.1.170). Catalysed by anhydro-N-acetylmuramic acid kinase: VIBHAR_00990.
Prephenate <=> 3-(4-Hydroxyphenyl)pyruvate. Prephenate + NAD+ <=> 3-(4-Hydroxyphenyl)pyruvate + CO2 + NADH + H+ (R01728, EC 1.3.1.12). Catalysed by chorismate mutase / prephenate dehydrogenase: VIBHAR_00993.
Prephenate <=> L-Arogenate. Oxaloacetate + L-Arogenate <=> L-Aspartate + Prephenate (R01731, EC 2.6.1.57). Catalysed by aromatic-amino-acid transaminase: VIBHAR_01890.
alpha-D-Glucose 6-phosphate <=> D-Glucose 1-phosphate. D-Glucose 1-phosphate <=> alpha-D-Glucose 6-phosphate (R00959, EC 5.4.2.2). Catalysed by phosphoglucomutase: VIBHAR_01345.
L-Arogenate <=> L-Phenylalanine. L-Arogenate <=> L-Phenylalanine + H2O + CO2 (R00691, EC 4.2.1.51, 4.2.1.91). Catalysed by cyclohexadienyl dehydratase: VIBHAR_00417; prephenate dehydratase: VIBHAR_06017; chorismate mutase / prephenate dehydratase: VIBHAR_01001.
N-Acetyl-D-glucosamine <=> N-Acetyl-D-glucosamine 6-phosphate. ATP + N-Acetyl-D-glucosamine <=> ADP + N-Acetyl-D-glucosamine 6-phosphate (R01201, EC 2.7.1.59). Catalysed by N-acetylglucosamine kinase: VIBHAR_02257.
L-Ornithine <=> Putrescine. L-Ornithine <=> Putrescine + CO2 (R00670, EC 4.1.1.17). Catalysed by ornithine decarboxylase: VIBHAR_04833.
Hexadecanoic acid <=> Palmitoyl-CoA. ATP + Hexadecanoic acid + CoA <=> AMP + Palmitoyl-CoA + Diphosphate (R01280, EC 6.2.1.3). Catalysed by long-chain-fatty-acid---CoA ligase: VIBHAR_00824, VIBHAR_01379, VIBHAR_03363.
D-Ribose 5-phosphate <=> 5-Phospho-alpha-D-ribose 1-diphosphate. ATP + D-Ribose 5-phosphate <=> AMP + 5-Phospho-alpha-D-ribose 1-diphosphate (R01049, EC 2.7.6.1). Catalysed by ribose-phosphate pyrophosphokinase: VIBHAR_01246.
2-Oxoadipate <=> Glutaryl-CoA. 2-Oxoadipate + CoA + NAD+ <=> Glutaryl-CoA + CO2 + NADH + H+ (R01933, EC 1.2.1.-). Catalysed by dihydrolipoyl dehydrogenase: VIBHAR_00037, VIBHAR_03462; 2-oxoglutarate dehydrogenase E2 component (dihydrolipoamide succinyltransferase): VIBHAR_01356.
Cadaverine <=> N-Hydroxycadaverine. Cadaverine + FADH2 + Oxygen <=> N-Hydroxycadaverine + FAD + H2O (R13598, EC 1.14.13.-). Catalysed by putrescine/cadaverine/1,3-diaminopropane N-hydroxylase: VIBHAR_02102.
Malonyl-[acyl-carrier protein] + Hexadecanoyl-[acp] <=> 3-Oxostearoyl-[acp]. Hexadecanoyl-[acp] + Malonyl-[acyl-carrier protein] <=> 3-Oxostearoyl-[acp] + Acyl-carrier protein + CO2 (R07762, EC 2.3.1.179, 2.3.1.41). Catalysed by 3-oxoacyl-[acyl-carrier-protein] synthase I: VIBHAR_03105; 3-oxoacyl-[acyl-carrier-protein] synthase II: VIBHAR_02906.
3-Oxostearoyl-[acp] <=> (3R)-3-Hydroxyoctadecanoyl-[acyl-carrier protein]. 3-Oxostearoyl-[acp] + NADPH + H+ <=> (3R)-3-Hydroxyoctadecanoyl-[acyl-carrier protein] + NADP+ (R07763, EC 1.1.1.100). Catalysed by 3-oxoacyl-[acyl-carrier protein] reductase: VIBHAR_02908, VIBHAR_05488, VIBHAR_06461.
(3R)-3-Hydroxyoctadecanoyl-[acyl-carrier protein] <=> (2E)-Octadecenoyl-[acp]. (3R)-3-Hydroxyoctadecanoyl-[acyl-carrier protein] <=> (2E)-Octadecenoyl-[acp] + H2O (R07764, EC 2.3.1.-, 4.2.1.-). Catalysed by 3-hydroxyacyl-[acyl-carrier-protein] dehydratase: VIBHAR_03226.
Retinol <=> Retinal. Retinol + NAD+ <=> Retinal + NADH + H+ (R02124, EC 1.1.1.1). Catalysed by S-(hydroxymethyl)glutathione dehydrogenase / alcohol dehydrogenase: VIBHAR_06925.
CoA <=> Acyl-carrier protein. CoA + Apo-[acyl-carrier protein] <=> Adenosine 3',5'-bisphosphate + Acyl-carrier protein (R01625, EC 2.7.8.7). Catalysed by holo-[acyl-carrier protein] synthase: VIBHAR_03532; enterobactin synthetase component D / holo-[acyl-carrier protein] synthase: VIBHAR_01403.
Acyl-carrier protein <=> Pantetheine 4'-phosphate. Acyl-carrier protein + H2O <=> Pantetheine 4'-phosphate + Apo-[acyl-carrier protein] (R01623, EC 3.1.4.14). Catalysed by acyl carrier protein phosphodiesterase: VIBHAR_05934.
Pantetheine 4'-phosphate <=> Dephospho-CoA. Dephospho-CoA + H2O <=> Pantetheine 4'-phosphate + AMP (R03036, EC 3.6.1.9). Catalysed by nucleoside triphosphate diphosphatase: VIBHAR_03527.
Acetoacetyl-CoA <=> Acetoacetate. ATP + Acetoacetate + CoA <=> AMP + Diphosphate + Acetoacetyl-CoA (R01357, EC 6.2.1.16). Catalysed by acetoacetyl-CoA synthetase: VIBHAR_05420.
(S)-3-Hydroxybutanoyl-CoA <=> (R)-3-Hydroxybutanoyl-CoA (R03276, EC 5.1.2.3). Catalysed by 3-hydroxyacyl-CoA dehydrogenase / enoyl-CoA hydratase / 3-hydroxybutyryl-CoA epimerase: VIBHAR_03120; 3-hydroxyacyl-CoA dehydrogenase / enoyl-CoA hydratase / 3-hydroxybutyryl-CoA epimerase / enoyl-CoA isomerase: VIBHAR_00460.
(R)-3-Hydroxybutanoyl-CoA <=> Poly-beta-hydroxybutyrate. n (R)-3-Hydroxybutanoyl-CoA <=> Poly-beta-hydroxybutyrate + n CoA (R04254, EC 2.3.1.304). Catalysed by poly[(R)-3-hydroxyalkanoate] polymerase subunit PhaC: VIBHAR_05368.
Crotonoyl-CoA <=> Butanoyl-CoA. Butanoyl-CoA + NAD+ <=> Crotonoyl-CoA + NADH + H+ (R01171, EC 1.3.1.44). Catalysed by enoyl-[acyl-carrier protein] reductase / trans-2-enoyl-CoA reductase (NAD+): VIBHAR_02637, VIBHAR_05803.
Propanoyl-CoA <=> Propanoyl phosphate. Propanoyl-CoA + Orthophosphate <=> Propanoyl phosphate + CoA (R00921, EC 2.3.1.8). Catalysed by phosphate acetyltransferase: VIBHAR_02943.
Propanoyl-CoA <=> 2-Methylacetoacetyl-CoA. Propanoyl-CoA + Acetyl-CoA <=> CoA + 2-Methylacetoacetyl-CoA (R00927, EC 2.3.1.16). Catalysed by acetyl-CoA acyltransferase: VIBHAR_00459, VIBHAR_03121.
Propanoyl-CoA <=> Enzyme N6-(S-propyldihydrolipoyl)lysine. Propanoyl-CoA + Enzyme N6-(dihydrolipoyl)lysine <=> CoA + Enzyme N6-(S-propyldihydrolipoyl)lysine (R10998, EC 2.3.1.168). Catalysed by 2-oxoisovalerate dehydrogenase E2 component (dihydrolipoyl transacylase): VIBHAR_05553.
Fumarate <=> L-Aspartate. L-Aspartate <=> Fumarate + Ammonia (R00490, EC 4.3.1.1). Catalysed by aspartate ammonia-lyase: VIBHAR_00154.
L-Glutamate <=> L-Glutamine. L-Glutamine + H2O <=> L-Glutamate + Ammonia (R00256, EC 3.5.1.2, 6.3.5.5). Catalysed by glutaminase: VIBHAR_03588; carbamoyl-phosphate synthase large subunit: VIBHAR_00913; carbamoyl-phosphate synthase small subunit: VIBHAR_00912.
2-Oxoglutaramate <=> 2-Oxoglutarate. 2-Oxoglutaramate + H2O <=> 2-Oxoglutarate + Ammonia (R00269, EC 3.5.1.3). Catalysed by omega-amidase: VIBHAR_01745.
L-Glutamate <=> D-Glutamate (R00260, EC 5.1.1.3). Catalysed by glutamate racemase: VIBHAR_00256.
2-Oxoglutarate <=> L-Glutamate. 2 L-Glutamate + NADP+ <=> L-Glutamine + 2-Oxoglutarate + NADPH + H+ (R00114, EC 1.4.1.13). Catalysed by glutamate synthase (NADPH) large chain: VIBHAR_00926, VIBHAR_00928; glutamate synthase (NADPH) small chain: VIBHAR_00925, VIBHAR_00927.
L-Glutamate <=> (S)-1-Pyrroline-5-carboxylate. (S)-1-Pyrroline-5-carboxylate + NAD+ + 2 H2O <=> L-Glutamate + NADH + H+ (R00707, EC 1.2.1.88). Catalysed by RHH-type transcriptional regulator, proline utilization regulon repressor / proline dehydrogenase / delta 1-pyrroline-5-carboxylate dehydrogenase: VIBHAR_07096.
2-Oxoglutarate <=> L-Glutamate. L-Glutamate + NAD+ + H2O <=> 2-Oxoglutarate + Ammonia + NADH + H+ (R00243, EC 1.4.1.2). Catalysed by glutamate dehydrogenase: VIBHAR_02342.
(4R)-4-Hydroxy-2-oxoglutarate <=> L-erythro-4-Hydroxyglutamate. L-erythro-4-Hydroxyglutamate + 2-Oxoglutarate <=> (4R)-4-Hydroxy-2-oxoglutarate + L-Glutamate (R05052, EC 2.6.1.1). Catalysed by aspartate aminotransferase: VIBHAR_05719.
L-erythro-4-Hydroxyglutamate <=> L-1-Pyrroline-3-hydroxy-5-carboxylate. L-1-Pyrroline-3-hydroxy-5-carboxylate + NAD+ + 2 H2O <=> L-erythro-4-Hydroxyglutamate + NADH + H+ (R04444, EC 1.2.1.88). Catalysed by RHH-type transcriptional regulator, proline utilization regulon repressor / proline dehydrogenase / delta 1-pyrroline-5-carboxylate dehydrogenase: VIBHAR_07096.
L-erythro-4-Hydroxyglutamate <=> L-1-Pyrroline-3-hydroxy-5-carboxylate. L-1-Pyrroline-3-hydroxy-5-carboxylate + NADP+ + 2 H2O <=> L-erythro-4-Hydroxyglutamate + NADPH + H+ (R04445, EC 1.2.1.88). Catalysed by RHH-type transcriptional regulator, proline utilization regulon repressor / proline dehydrogenase / delta 1-pyrroline-5-carboxylate dehydrogenase: VIBHAR_07096.
L-erythro-4-Hydroxyglutamate <=> L-4-Hydroxyglutamate semialdehyde. L-erythro-4-Hydroxyglutamate + NADH + H+ <=> L-4-Hydroxyglutamate semialdehyde + NAD+ + H2O (R05051, EC 1.2.1.88). Catalysed by RHH-type transcriptional regulator, proline utilization regulon repressor / proline dehydrogenase / delta 1-pyrroline-5-carboxylate dehydrogenase: VIBHAR_07096.
L-Serine + Glyoxylate <=> Glycine + Hydroxypyruvate. L-Serine + Pyruvate <=> Hydroxypyruvate + L-Alanine (R00585, EC 2.6.1.51). Catalysed by alanine-glyoxylate transaminase / serine-glyoxylate transaminase / serine-pyruvate transaminase: VIBHAR_03710.
Pyridoxine <=> Pyridoxine phosphate. ATP + Pyridoxine <=> ADP + Pyridoxine phosphate (R01909, EC 2.7.1.35). Catalysed by pyridoxine kinase: VIBHAR_04836.
Pyridoxine <=> Pyridoxine phosphate. Pyridoxine + Orthophosphate <=> Pyridoxine phosphate + H2O (R01911, EC 3.1.3.74). Catalysed by sugar-phosphatase / pyridoxal phosphatase: VIBHAR_00301.
Glycine <=> L-2-Amino-3-oxobutanoic acid. Acetyl-CoA + Glycine <=> CoA + L-2-Amino-3-oxobutanoic acid (R00371, EC 2.3.1.29). Catalysed by glycine C-acetyltransferase: VIBHAR_05000.
Glycine <=> L-Threonine. L-Threonine <=> Glycine + Acetaldehyde (R00751, EC 4.1.2.48). Catalysed by threonine aldolase: VIBHAR_05668.
L-Threonine <=> L-2-Amino-3-oxobutanoic acid. L-Threonine + NAD+ <=> L-2-Amino-3-oxobutanoic acid + NADH + H+ (R01465, EC 1.1.1.103). Catalysed by threonine 3-dehydrogenase: VIBHAR_05001.
Ammonia <=> Hydroxylamine. Ammonia + NAD+ + H2O <=> Hydroxylamine + NADH + H+ (R00143, EC 1.7.99.1). Catalysed by hydroxylamine reductase: VIBHAR_02687.
L-Aspartate <=> N-Acetyl-L-aspartate. N-Acetyl-L-aspartate + H2O <=> Acetate + L-Aspartate (R00488, EC 3.5.1.15). Catalysed by aspartoacylase: VIBHAR_06634.
Acetate <=> Acetyl adenylate. ATP + Acetate <=> Diphosphate + Acetyl adenylate (R00316, EC 6.2.1.1). Catalysed by acetyl-CoA synthetase: VIBHAR_00169, VIBHAR_01635.
Acetyl adenylate <=> Acetyl-CoA. Acetyl adenylate + CoA <=> AMP + Acetyl-CoA (R00236, EC 6.2.1.1). Catalysed by acetyl-CoA synthetase: VIBHAR_00169, VIBHAR_01635.
Acetaldehyde <=> Acetate. Acetaldehyde + NADP+ + H2O <=> Acetate + NADPH + H+ (R00711, EC 1.2.1.-). Catalysed by aldehyde dehydrogenase: VIBHAR_02420.
Acetaldehyde <=> Phosphonoacetaldehyde. Phosphonoacetaldehyde + H2O <=> Acetaldehyde + Orthophosphate (R00747, EC 3.11.1.1). Catalysed by phosphonoacetaldehyde hydrolase: VIBHAR_04874.
Acetyl phosphate <=> Acetate. Acetyl phosphate + H2O <=> Acetate + Orthophosphate (R00317, EC 3.6.1.7). Catalysed by acylphosphatase: VIBHAR_02367.
Pyruvate <=> Acetyl-CoA. Pyruvate + CoA + NAD+ <=> Acetyl-CoA + CO2 + NADH + H+ (R00209, EC 1.2.1.104). Catalysed by pyruvate dehydrogenase E1 component: VIBHAR_03464; dihydrolipoyl dehydrogenase: VIBHAR_00037, VIBHAR_03462; pyruvate dehydrogenase E2 component (dihydrolipoyllysine-residue acetyltransferase): VIBHAR_03463.
Pyruvate <=> Acetyl-CoA. Acetyl-CoA + Formate <=> CoA + Pyruvate (R00212, EC 2.3.1.54). Catalysed by formate C-acetyltransferase: VIBHAR_01546, VIBHAR_02963.
Pyruvate <=> (R)-Lactate. (R)-Lactate + NAD+ <=> Pyruvate + NADH + H+ (R00704, EC 1.1.1.28). Catalysed by D-lactate dehydrogenase (quinone): VIBHAR_05675; D-lactate dehydrogenase: VIBHAR_06767.
Pyruvate <=> L-Cysteine. L-Cysteine + H2O <=> Hydrogen sulfide + Pyruvate + Ammonia (R00782, EC 4.4.1.13, 4.4.1.28). Catalysed by cysteine-S-conjugate beta-lyase: VIBHAR_02695; L-cysteine desulfidase: VIBHAR_01448.
L-Cystine <=> Thiocysteine. L-Cystine + H2O <=> Pyruvate + Ammonia + Thiocysteine (R02408, EC 4.4.1.13). Catalysed by cysteine-S-conjugate beta-lyase: VIBHAR_02695.
L-Cysteate <=> 3-Sulfopyruvate. L-Cysteate + 2-Oxoglutarate <=> 3-Sulfopyruvate + L-Glutamate (R02433, EC 2.6.1.1). Catalysed by aspartate aminotransferase: VIBHAR_05719.
D-Alanine <=> D-Alanyl-D-alanine. ATP + 2 D-Alanine <=> ADP + Orthophosphate + D-Alanyl-D-alanine (R01150, EC 6.3.2.4). Catalysed by D-alanine-D-alanine ligase: VIBHAR_05785.
Pyruvate <=> Mercaptopyruvate. Mercaptopyruvate + Thioredoxin <=> Hydrogen sulfide + Pyruvate + Thioredoxin disulfide (R03105, EC 2.8.1.2). Catalysed by thiosulfate/3-mercaptopyruvate sulfurtransferase: VIBHAR_01483, VIBHAR_02674, VIBHAR_06252.
3-Sulfinylpyruvate <=> 3-Sulfino-L-alanine. 3-Sulfino-L-alanine + 2-Oxoglutarate <=> 3-Sulfinylpyruvate + L-Glutamate (R02619, EC 2.6.1.1). Catalysed by aspartate aminotransferase: VIBHAR_05719.
L-Cysteine + [Enzyme]-cysteine <=> [Enzyme]-S-sulfanylcysteine. [Enzyme]-cysteine + L-Cysteine <=> [Enzyme]-S-sulfanylcysteine + L-Alanine (R07460, EC 2.8.1.7). Catalysed by cysteine desulfurase: VIBHAR_01055.
3-Sulfino-L-alanine <=> Hypotaurine. 3-Sulfino-L-alanine <=> Hypotaurine + CO2 (R02466, EC 4.1.1.15). Catalysed by glutamate decarboxylase: VIBHAR_03063.
Taurine <=> L-Cysteate. L-Cysteate <=> Taurine + CO2 (R01682, EC 4.1.1.15). Catalysed by glutamate decarboxylase: VIBHAR_03063.
Pyruvate <=> (R)-Lactate. (R)-Lactate + Quinone <=> Pyruvate + Hydroquinone (R11591, EC 1.1.5.12). Catalysed by D-lactate dehydrogenase (quinone): VIBHAR_05675.
Mercaptopyruvate <=> L-Cysteine. L-Cysteine + 2-Oxoglutarate <=> Mercaptopyruvate + Glutamate (R00896, EC 2.6.1.1). Catalysed by aspartate aminotransferase: VIBHAR_05719.
Methylglyoxal <=> Hydroxyacetone. Methylglyoxal + NADPH + H+ <=> Hydroxyacetone + NADP+ (R02528, EC 1.1.1.-). Catalysed by NADP-dependent alcohol dehydrogenase: VIBHAR_05947.
Phosphoenolpyruvate <=> Pyruvate. Nucleoside triphosphate + Pyruvate <=> NDP + Phosphoenolpyruvate (R02320, EC 2.7.1.40). Catalysed by pyruvate kinase: VIBHAR_00829, VIBHAR_02874.
Oxaloacetate <=> L-Aspartate. L-Aspartate + H2O + Oxygen <=> Oxaloacetate + Ammonia + Hydrogen peroxide (R00357, EC 1.4.3.16). Catalysed by L-aspartate oxidase: VIBHAR_03543.
Oxaloacetate <=> Pyruvate. Oxaloacetate + 2 Sodium cation <=> Pyruvate + CO2 + 2 Sodium cation (R12212, EC 7.2.4.2). Catalysed by oxaloacetate decarboxylase (Na+ extruding) subunit alpha: VIBHAR_03491; oxaloacetate decarboxylase (Na+ extruding) subunit gamma: VIBHAR_03492; carboxybiotin decarboxylase: VIBHAR_03490.
Glyoxylate <=> Glycolate. Glycolate + NAD+ <=> Glyoxylate + NADH + H+ (R00717, EC 1.1.1.29). Catalysed by glycerate dehydrogenase: VIBHAR_03673.
2-Oxoglutarate <=> Succinyl-CoA. 2-Oxoglutarate + CoA + NAD+ <=> Succinyl-CoA + CO2 + NADH + H+ (R08549, EC 1.2.1.105). Catalysed by 2-oxoglutarate dehydrogenase E1 component: VIBHAR_01355; dihydrolipoyl dehydrogenase: VIBHAR_00037, VIBHAR_03462; 2-oxoglutarate dehydrogenase E2 component (dihydrolipoamide succinyltransferase): VIBHAR_01356.
D-Glutamate <=> D-Glutamine. D-Glutamine + H2O <=> D-Glutamate + Ammonia (R01579, EC 3.5.1.2). Catalysed by glutaminase: VIBHAR_03588.
Long-chain acyl-[acyl-carrier protein] <=> 5'-Methylthioadenosine. Acyl-[acyl-carrier protein] + S-Adenosyl-L-methionine <=> Acyl-carrier protein + 5'-Methylthioadenosine + N-Acyl-L-homoserine lactone (R08940, EC 2.3.1.184). Catalysed by acyl homoserine lactone synthase: VIBHAR_02765.
2-Methylprop-2-enoyl-CoA <=> (S)-3-Hydroxyisobutyryl-CoA. 2-Methylprop-2-enoyl-CoA + H2O <=> (S)-3-Hydroxyisobutyryl-CoA (R04224, EC 4.2.1.17). Catalysed by 3-hydroxyacyl-CoA dehydrogenase / enoyl-CoA hydratase / 3-hydroxybutyryl-CoA epimerase: VIBHAR_03120; 3-hydroxyacyl-CoA dehydrogenase / enoyl-CoA hydratase / 3-hydroxybutyryl-CoA epimerase / enoyl-CoA isomerase: VIBHAR_00460.
(S)-3-Hydroxyisobutyrate <=> (S)-Methylmalonate semialdehyde. (S)-3-Hydroxyisobutyrate + NAD+ <=> (S)-Methylmalonate semialdehyde + NADH + H+ (R05066, EC 1.1.1.31). Catalysed by 3-hydroxyisobutyrate dehydrogenase: VIBHAR_05487.
(S)-Methylmalonate semialdehyde <=> Propanoyl-CoA. (S)-Methylmalonate semialdehyde + CoA + NAD+ <=> Propanoyl-CoA + CO2 + NADH + H+ (R00935, EC 1.2.1.27). Catalysed by malonate-semialdehyde dehydrogenase (acetylating) / methylmalonate-semialdehyde dehydrogenase: VIBHAR_05483.
2-Methylpropanoyl-CoA <=> [Dihydrolipoyllysine-residue (2-methylpropanoyl)transferase] S-(2-methylpropanoyl)dihydrolipoyllysine. 2-Methylpropanoyl-CoA + Enzyme N6-(dihydrolipoyl)lysine <=> CoA + [Dihydrolipoyllysine-residue (2-methylpropanoyl)transferase] S-(2-methylpropanoyl)dihydrolipoyllysine (R02662, EC 2.3.1.168). Catalysed by 2-oxoisovalerate dehydrogenase E2 component (dihydrolipoyl transacylase): VIBHAR_05553.
(9Z,12Z,15Z)-Octadecatrienoic acid <=> Phosphatidylcholine. Phosphatidylcholine + H2O <=> 1-Acyl-sn-glycero-3-phosphocholine + (9Z,12Z,15Z)-Octadecatrienoic acid (R07859, EC 3.1.1.4). Catalysed by phospholipase A1/A2: VIBHAR_02036, VIBHAR_02841.
(9Z,12Z,15Z)-Octadecatrienoic acid <=> Phosphatidylcholine. Phosphatidylcholine + H2O <=> 2-Acyl-sn-glycero-3-phosphocholine + (9Z,12Z,15Z)-Octadecatrienoic acid (R07860, EC 3.1.1.32). Catalysed by phospholipase A1/A2: VIBHAR_02036, VIBHAR_02841.
Phenylpyruvate <=> 2-Hydroxyphenylacetate. Phenylpyruvate + Oxygen <=> 2-Hydroxyphenylacetate + CO2 (R01372, EC 1.13.11.27). Catalysed by 4-hydroxyphenylpyruvate dioxygenase: VIBHAR_02177.
L-Phenylalanine <=> N-Acetyl-L-phenylalanine. Acetyl-CoA + L-Phenylalanine <=> CoA + N-Acetyl-L-phenylalanine (R00693, EC 2.3.1.53). Catalysed by L-phenylalanine/L-methionine N-acetyltransferase: VIBHAR_05103.
L-Phenylalanine <=> 2-Phenylacetamide. L-Phenylalanine + Oxygen <=> 2-Phenylacetamide + CO2 (R00698, EC 1.11.1.21). Catalysed by catalase-peroxidase: VIBHAR_01773.
L-Phenylalanine <=> L-Tyrosine. Tetrahydrobiopterin + L-Phenylalanine + Oxygen <=> Dihydrobiopterin + L-Tyrosine + H2O (R01795, EC 1.14.16.1). Catalysed by phenylalanine-4-hydroxylase: VIBHAR_05421.
Mandelonitrile <=> Prunasin. Prunasin + H2O <=> Mandelonitrile + D-Glucose (R02558, EC 3.2.1.21). Catalysed by beta-glucosidase: VIBHAR_07120; beta-glucosidase: VIBHAR_06938.
Prunasin <=> Amygdalin. Prunasin + D-Glucose <=> Amygdalin + H2O (R02985, EC 3.2.1.21). Catalysed by beta-glucosidase: VIBHAR_07120; beta-glucosidase: VIBHAR_06938.
Quercetin <=> Isoquercitrin. Isoquercitrin + H2O <=> Quercetin + beta-D-Glucose (R13065, EC 3.2.1.21). Catalysed by beta-glucosidase: VIBHAR_07120; beta-glucosidase: VIBHAR_06938.
4-Coumaryl alcohol <=> p-Hydroxyphenyl lignin (R04007, EC 1.11.1.21). Catalysed by catalase-peroxidase: VIBHAR_01773.
Coniferyl alcohol <=> Guaiacyl lignin (R02596, EC 1.11.1.21). Catalysed by catalase-peroxidase: VIBHAR_01773.
Sinapyl alcohol <=> Syringyl lignin (R03919, EC 1.11.1.21). Catalysed by catalase-peroxidase: VIBHAR_01773.
Itaconate <=> Itaconyl-CoA. ATP + Itaconate + CoA <=> ADP + Orthophosphate + Itaconyl-CoA (R02404, EC 6.2.1.5). Catalysed by succinyl-CoA synthetase alpha subunit: VIBHAR_01358; succinyl-CoA synthetase beta subunit: VIBHAR_01357.
Glycerone phosphate <=> Methylglyoxal. Glycerone phosphate <=> Methylglyoxal + Orthophosphate (R01016, EC 4.2.3.3). Catalysed by methylglyoxal synthase: VIBHAR_06121.
GTP <=> GMP. GTP + H2O <=> GMP + Diphosphate (R00426, EC 3.6.1.9). Catalysed by nucleoside triphosphate diphosphatase: VIBHAR_03527.
GTP <=> Guanosine 3'-diphosphate 5'-triphosphate. ATP + GTP <=> AMP + Guanosine 3'-diphosphate 5'-triphosphate (R00429, EC 2.7.6.5). Catalysed by GTP pyrophosphokinase: VIBHAR_03528; GTP diphosphokinase / guanosine-3',5'-bis(diphosphate) 3'-diphosphatase: VIBHAR_00627.
Guanosine 3'-diphosphate 5'-triphosphate <=> Guanosine 3',5'-bis(diphosphate). Guanosine 3'-diphosphate 5'-triphosphate + H2O <=> Guanosine 3',5'-bis(diphosphate) + Orthophosphate (R03409, EC 3.6.1.11, 3.6.1.40). Catalysed by exopolyphosphatase / guanosine-5'-triphosphate,3'-diphosphate pyrophosphatase: VIBHAR_00339, VIBHAR_01029.
Guanosine 3',5'-bis(diphosphate) <=> GDP. Guanosine 3',5'-bis(diphosphate) + H2O <=> GDP + Diphosphate (R00336, EC 3.1.7.2). Catalysed by GTP diphosphokinase / guanosine-3',5'-bis(diphosphate) 3'-diphosphatase: VIBHAR_00627.
GDP <=> GTP. GTP + Pyruvate <=> GDP + Phosphoenolpyruvate (R00430, EC 2.7.1.40). Catalysed by pyruvate kinase: VIBHAR_00829, VIBHAR_02874.
GTP <=> 3',5'-Cyclic GMP. GTP <=> 3',5'-Cyclic GMP + Diphosphate (R00434, EC 4.6.1.1). Catalysed by adenylate cyclase, class 1: VIBHAR_00313; adenylate cyclase, class 2: VIBHAR_02204.
GMP <=> Guanosine. ATP + Guanosine <=> ADP + GMP (R01228, EC 2.7.1.73). Catalysed by inosine kinase: VIBHAR_01826, VIBHAR_05942.
Guanine <=> GMP. GMP + Diphosphate <=> Guanine + 5-Phospho-alpha-D-ribose 1-diphosphate (R01229, EC 2.4.2.22, 2.4.2.8). Catalysed by hypoxanthine phosphoribosyltransferase: VIBHAR_03458; xanthine phosphoribosyltransferase: VIBHAR_01159.
Xanthine <=> Xanthosine 5'-phosphate. Xanthosine 5'-phosphate + Diphosphate <=> Xanthine + 5-Phospho-alpha-D-ribose 1-diphosphate (R02142, EC 2.4.2.22, 2.4.2.8). Catalysed by hypoxanthine phosphoribosyltransferase: VIBHAR_03458; xanthine phosphoribosyltransferase: VIBHAR_01159.
Xanthosine 5'-phosphate <=> Xanthosine. Xanthosine 5'-phosphate + H2O <=> Xanthosine + Orthophosphate (R02719, EC 3.1.3.5). Catalysed by 5'-nucleotidase: VIBHAR_01196, VIBHAR_05914; 5'/3'-nucleotidase: VIBHAR_03520; 5'-nucleotidase / UDP-sugar diphosphatase: VIBHAR_01256, VIBHAR_02665.
Xanthosine <=> Xanthine. Xanthosine + Orthophosphate <=> Xanthine + alpha-D-Ribose 1-phosphate (R02297, EC 2.4.2.1). Catalysed by purine-nucleoside phosphorylase: VIBHAR_03374, VIBHAR_05118; purine/pyrimidine-nucleoside phosphorylase: VIBHAR_06952.
dGTP <=> dGMP. dGTP + H2O <=> dGMP + Diphosphate (R01855, EC 3.6.1.-). Catalysed by XTP/dITP diphosphohydrolase: VIBHAR_03583.
dGTP <=> Deoxyguanosine. dGTP + H2O <=> Deoxyguanosine + Triphosphate (R01856, EC 3.1.5.1). Catalysed by dGTPase: VIBHAR_01425.
Deoxyguanosine <=> dGMP. dGMP + H2O <=> Deoxyguanosine + Orthophosphate (R01968, EC 3.1.3.5, 3.1.3.89). Catalysed by 5'-nucleotidase: VIBHAR_01196, VIBHAR_05914; 5'/3'-nucleotidase: VIBHAR_03520; 5'-deoxynucleotidase: VIBHAR_01426; 5'-nucleotidase / UDP-sugar diphosphatase: VIBHAR_01256, VIBHAR_02665.
Deoxyguanosine <=> Guanine. Deoxyguanosine + Orthophosphate <=> Guanine + 2-Deoxy-D-ribose 1-phosphate (R01969, EC 2.4.2.1). Catalysed by purine-nucleoside phosphorylase: VIBHAR_03374, VIBHAR_05118.
GTP <=> dGTP. GTP + Formate <=> dGTP + CO2 + H2O (R11633, EC 1.1.98.6). Catalysed by ribonucleoside-triphosphate reductase (formate): VIBHAR_05713.
Dihydrofolate <=> Folate. Dihydrofolate + NAD+ <=> Folate + NADH + H+ (R02235, EC 1.5.1.3). Catalysed by dihydrofolate reductase: VIBHAR_00805.
Folate <=> Tetrahydrofolate. Tetrahydrofolate + 2 NAD+ <=> Folate + 2 NADH + 2 H+ (R00937, EC 1.5.1.3). Catalysed by dihydrofolate reductase: VIBHAR_00805.
Tetrahydrofolate <=> 10-Formyltetrahydrofolate. 10-Formyltetrahydrofolate + H2O <=> Formate + Tetrahydrofolate (R00944, EC 3.5.1.10). Catalysed by formyltetrahydrofolate deformylase: VIBHAR_01373.
Folinic acid <=> 5,10-Methenyltetrahydrofolate. ATP + Folinic acid + H+ <=> ADP + Orthophosphate + 5,10-Methenyltetrahydrofolate (R02301, EC 6.3.3.2). Catalysed by 5-formyltetrahydrofolate cyclo-ligase: VIBHAR_03554.
Tetrahydrofolate <=> 10-Formyltetrahydrofolate. L-Methionyl-tRNA + 10-Formyltetrahydrofolate <=> Tetrahydrofolate + N-Formylmethionyl-tRNA (R03940, EC 2.1.2.9). Catalysed by methionyl-tRNA formyltransferase: VIBHAR_00392.
Tetrahydrofolate <=> 5,10-Methenyltetrahydrofolate. 5'-Phosphoribosylglycinamide + 5,10-Methenyltetrahydrofolate + H2O <=> 5'-Phosphoribosyl-N-formylglycinamide + Tetrahydrofolate (R04326, EC 2.1.2.2). Catalysed by phosphoribosylglycinamide formyltransferase 1: VIBHAR_03201.
Folate <=> Tetrahydrofolate. Tetrahydrofolate + 2 NADP+ <=> Folate + 2 NADPH + 2 H+ (R00940, EC 1.5.1.3). Catalysed by dihydrofolate reductase: VIBHAR_00805.
Dihydrofolate <=> Folate. Dihydrofolate + NADP+ <=> Folate + NADPH + H+ (R02236, EC 1.5.1.3). Catalysed by dihydrofolate reductase: VIBHAR_00805.
Thiosulfate <=> Sulfite. Thiosulfate + Cyanide ion <=> Sulfite + Thiocyanate (R01931, EC 2.8.1.1). Catalysed by thiosulfate/3-mercaptopyruvate sulfurtransferase: VIBHAR_01483, VIBHAR_02674, VIBHAR_06252; thiosulfate sulfurtransferase: VIBHAR_00276; thiosulfate sulfurtransferase: VIBHAR_06606.
P1,P4-Bis(5'-adenosyl)tetraphosphate <=> ADP. P1,P4-Bis(5'-adenosyl)tetraphosphate + H2O <=> 2 ADP (R00125, EC 3.6.1.41). Catalysed by bis(5'-nucleosyl)-tetraphosphatase (symmetrical): VIBHAR_00806.
AMP <=> Adenine. AMP + H2O <=> Adenine + D-Ribose 5-phosphate (R00182, EC 3.2.2.4). Catalysed by pyrimidine/purine-5'-nucleotide nucleosidase: VIBHAR_01190.
Adenosine <=> Adenine. Adenosine + Orthophosphate <=> Adenine + alpha-D-Ribose 1-phosphate (R01561, EC 2.4.2.1). Catalysed by purine-nucleoside phosphorylase: VIBHAR_03374, VIBHAR_05118; purine-nucleoside/S-methyl-5'-thioadenosine phosphorylase / adenosine deaminase: VIBHAR_01006; purine/pyrimidine-nucleoside phosphorylase: VIBHAR_06952.
AMP <=> Adenine. AMP + Diphosphate <=> Adenine + 5-Phospho-alpha-D-ribose 1-diphosphate (R00190, EC 2.4.2.7). Catalysed by adenine phosphoribosyltransferase: VIBHAR_03088.
ATP <=> AMP. ATP + H2O <=> AMP + Diphosphate (R00087, EC 3.6.1.9). Catalysed by nucleoside triphosphate diphosphatase: VIBHAR_03527.
ATP <=> 3',5'-Cyclic AMP. ATP <=> 3',5'-Cyclic AMP + Diphosphate (R00089, EC 4.6.1.1). Catalysed by adenylate cyclase, class 1: VIBHAR_00313; adenylate cyclase, class 2: VIBHAR_02204.
3',5'-Cyclic AMP <=> AMP. 3',5'-Cyclic AMP + H2O <=> AMP (R00191, EC 3.1.4.53). Catalysed by 3',5'-cyclic-AMP phosphodiesterase: VIBHAR_00872, VIBHAR_02110.
dATP <=> dADP. dATP + Pyruvate <=> dADP + Phosphoenolpyruvate (R01138, EC 2.7.1.40). Catalysed by pyruvate kinase: VIBHAR_00829, VIBHAR_02874.
dADP <=> dAMP. ATP + dAMP <=> ADP + dADP (R01547, EC 2.7.4.3). Catalysed by adenylate kinase: VIBHAR_01328.
dAMP <=> Deoxyadenosine. dAMP + H2O <=> Deoxyadenosine + Orthophosphate (R02088, EC 3.1.3.5, 3.1.3.89). Catalysed by 5'-nucleotidase: VIBHAR_01196, VIBHAR_05914; 5'/3'-nucleotidase: VIBHAR_03520; 5'-deoxynucleotidase: VIBHAR_01426; 5'-nucleotidase / UDP-sugar diphosphatase: VIBHAR_01256, VIBHAR_02665.
Deoxyadenosine <=> Deoxyinosine. Deoxyadenosine + H2O <=> Deoxyinosine + Ammonia (R02556, EC 3.5.4.4). Catalysed by adenosine deaminase: VIBHAR_00582.
Deoxyadenosine <=> Adenine. Deoxyadenosine + Orthophosphate <=> Adenine + 2-Deoxy-D-ribose 1-phosphate (R02557, EC 2.4.2.1). Catalysed by purine-nucleoside phosphorylase: VIBHAR_03374, VIBHAR_05118.
ATP <=> dATP. ATP + Formate <=> dATP + CO2 + H2O (R11634, EC 1.1.98.6). Catalysed by ribonucleoside-triphosphate reductase (formate): VIBHAR_05713.
Dimethyl sulfide <=> Dimethyl sulfoxide. Dimethyl sulfide + Menaquinone + H2O <=> Dimethyl sulfoxide + Menaquinol (R09501, EC 1.8.5.3). Catalysed by anaerobic dimethyl sulfoxide reductase subunit A: VIBHAR_02507; anaerobic dimethyl sulfoxide reductase subunit B: VIBHAR_02506; anaerobic dimethyl sulfoxide reductase subunit C: VIBHAR_02505.
L-Methionine <=> L-Methionine S-oxide. L-Methionine + Thioredoxin disulfide + H2O <=> L-Methionine S-oxide + Thioredoxin (R02025, EC 1.8.4.14). Catalysed by L-methionine (R)-S-oxide reductase: VIBHAR_02348.
Cob(I)yrinate a,c diamide <=> Adenosyl cobyrinate a,c diamide. Cob(I)yrinate a,c diamide + ATP <=> Adenosyl cobyrinate a,c diamide + Triphosphate (R05220, EC 2.5.1.17). Catalysed by cob(I)alamin adenosyltransferase: VIBHAR_02922.
1-(5'-Phosphoribosyl)-5-amino-4-imidazolecarboxamide <=> 5-Amino-4-imidazolecarboxyamide. 1-(5'-Phosphoribosyl)-5-amino-4-imidazolecarboxamide + Diphosphate <=> 5-Amino-4-imidazolecarboxyamide + 5-Phospho-alpha-D-ribose 1-diphosphate (R04378, EC 2.4.2.7). Catalysed by adenine phosphoribosyltransferase: VIBHAR_03088.
IMP <=> Inosine. ATP + Inosine <=> ADP + IMP (R01131, EC 2.7.1.73). Catalysed by inosine kinase: VIBHAR_01826, VIBHAR_05942.
Hypoxanthine <=> Adenine. Adenine + H2O <=> Hypoxanthine + Ammonia (R01244, EC 3.5.4.2). Catalysed by adenine deaminase: VIBHAR_06421.
Hypoxanthine <=> Deoxyinosine. Deoxyinosine + Orthophosphate <=> Hypoxanthine + 2-Deoxy-D-ribose 1-phosphate (R02748, EC 2.4.2.1). Catalysed by purine-nucleoside phosphorylase: VIBHAR_03374, VIBHAR_05118.
IMP <=> Hypoxanthine. IMP + Diphosphate <=> Hypoxanthine + 5-Phospho-alpha-D-ribose 1-diphosphate (R01132, EC 2.4.2.8). Catalysed by hypoxanthine phosphoribosyltransferase: VIBHAR_03458.
IMP <=> GMP. IMP + Ammonia + NADP+ <=> GMP + NADPH + H+ (R01134, EC 1.7.1.7). Catalysed by GMP reductase: VIBHAR_06224.
Dimethylallyl diphosphate <=> tRNA containing 6-isopentenyladenosine. Dimethylallyl diphosphate + tRNA adenine <=> Diphosphate + tRNA containing 6-isopentenyladenosine (R01122, EC 2.5.1.75). Catalysed by tRNA dimethylallyltransferase: VIBHAR_00095.
3-Methyl-2-oxobutanoic acid <=> L-Valine. L-Valine + Pyruvate <=> 3-Methyl-2-oxobutanoic acid + L-Alanine (R01215, EC 2.6.1.66). Catalysed by valine--pyruvate aminotransferase: VIBHAR_00447; alanine-synthesizing transaminase: VIBHAR_01427.
3-Methyl-2-oxobutanoic acid <=> [Dihydrolipoyllysine-residue (2-methylpropanoyl)transferase] S-(2-methylpropanoyl)dihydrolipoyllysine. 3-Methyl-2-oxobutanoic acid + Enzyme N6-(lipoyl)lysine <=> [Dihydrolipoyllysine-residue (2-methylpropanoyl)transferase] S-(2-methylpropanoyl)dihydrolipoyllysine + CO2 (R01701, EC 1.2.4.4). Catalysed by 2-oxoisovalerate dehydrogenase E1 component subunit alpha: VIBHAR_05555; 2-oxoisovalerate dehydrogenase E1 component subunit beta: VIBHAR_05554.
2-Oxobutanoate <=> Propanoyl-CoA. 2-Oxobutanoate + CoA <=> Propanoyl-CoA + Formate (R06987, EC 2.3.1.54). Catalysed by formate C-acetyltransferase: VIBHAR_01546, VIBHAR_02963.
2-Oxobutanoate <=> 2-(alpha-Hydroxypropyl)thiamine diphosphate. 2-Oxobutanoate + Thiamin diphosphate <=> 2-(alpha-Hydroxypropyl)thiamine diphosphate + CO2 (R10996, EC 1.2.4.4). Catalysed by 2-oxoisovalerate dehydrogenase E1 component subunit alpha: VIBHAR_05555; 2-oxoisovalerate dehydrogenase E1 component subunit beta: VIBHAR_05554.
2-(alpha-Hydroxypropyl)thiamine diphosphate <=> Enzyme N6-(S-propyldihydrolipoyl)lysine. 2-(alpha-Hydroxypropyl)thiamine diphosphate + Enzyme N6-(lipoyl)lysine <=> Enzyme N6-(S-propyldihydrolipoyl)lysine + Thiamin diphosphate (R10997, EC 1.2.4.4). Catalysed by 2-oxoisovalerate dehydrogenase E1 component subunit alpha: VIBHAR_05555; 2-oxoisovalerate dehydrogenase E1 component subunit beta: VIBHAR_05554.
(S)-3-Methyl-2-oxopentanoic acid <=> [Dihydrolipoyllysine-residue (2-methylpropanoyl)transferase] S-(2-methylbutanoyl)dihydrolipoyllysine. (S)-3-Methyl-2-oxopentanoic acid + Enzyme N6-(lipoyl)lysine <=> [Dihydrolipoyllysine-residue (2-methylpropanoyl)transferase] S-(2-methylbutanoyl)dihydrolipoyllysine + CO2 (R04225, EC 1.2.4.4). Catalysed by 2-oxoisovalerate dehydrogenase E1 component subunit alpha: VIBHAR_05555; 2-oxoisovalerate dehydrogenase E1 component subunit beta: VIBHAR_05554.

Name of this pathway: Metabolic pathways - Vibrio campbellii ATCC BAA-1116
KEGG pathway vha01100
